Organism: Bos taurus
Category: Metabolite Pathway / Metabolic
Propagated by homology from SMP0021471

Summary:
A triglyceride (TG, triacylglycerol, TAG, or triacylglyceride) is an ester derived from glycerol and three fatty acids. Triglycerides are the main constituents of body fat in humans and other animals, as well as vegetable fat. They are also present in the blood to enable the bidirectional transference of adipose fat and blood glucose from the liver, and are a major component of human skin oils (Wikipedia). De novo biosynthesis of triglycerides is also known as the phosphatidic acid pathway, and it is mainly associated with the liver and adipose tissue. All membrane-localized enzymes are coloured dark green in the image. First, dihydroxyacetone phosphate (or glycerone phosphate) from glycolysis is used by the cytosolic enzyme glycerol-3-phosphate dehydrogenase [NAD(+)] to synthesize sn-glycerol 3-phosphate. Second, the mitochondrial outer membrane enzyme glycerol-3-phosphate acyltransferase esterifies an acyl-group to the sn-1 position of sn-glycerol 3-phosphate to form 1-acyl-sn-glycerol 3-phosphate (lysophosphatidic acid or LPA). The next three steps are localized to the endoplasmic reticulum membrane. The enzyme 1-acyl-sn-glycerol-3-phosphate acyltransferase converts LPA into phosphatidic acid (1,2-diacyl-sn-glycerol 3-phosphate) by esterifying an acyl-group to the sn-2 position of the glycerol backbone. Next, magnesium-dependent phosphatidate phosphatase catalyzes the conversion of phosphatidic acid into diacylglycerol. Last, the enzyme diacylglycerol O-acyltransferase synthesizes triacylglycerol from diacylglycerol and a fatty acyl-CoA.

Reactions:
1. NADH + Dihydroxyacetone phosphate + Hydrogen Ion => NAD + Glycerol 3-phosphate; enzyme: Glycerol-3-phosphate dehydrogenase [NAD(+)], cytoplasmic (GPD1)
2. Palmitoleyl-CoA + Glycerol 3-phosphate => Coenzyme A + LPA(16:1(9Z)/0:0); enzyme: Dihydroxyacetone phosphate acyltransferase (GNPAT)
3. Transport: LPA(16:1(9Z)/0:0) [Mitochondrial Outer Membrane] => LPA(16:1(9Z)/0:0) [Endoplasmic Reticulum Membrane]
4. LPA(16:1(9Z)/0:0) + gamma-Linolenoyl-CoA => Coenzyme A + PA(16:1(9Z)/18:3(6Z,9Z,12Z)); enzyme: 1-acyl-sn-glycerol-3-phosphate acyltransferase alpha (AGPAT1)
5. PA(16:1(9Z)/18:3(6Z,9Z,12Z)) + Water => DG(16:1(9Z)/18:3(6Z,9Z,12Z)/0:0) + Phosphate; enzyme: Lipin 1 (LPIN1)
6. DG(16:1(9Z)/18:3(6Z,9Z,12Z)/0:0) + Stearidonoyl-CoA => Coenzyme A + TG(16:1(9Z)/18:3(6Z,9Z,12Z)/18:4(6Z,9Z,12Z,15Z)); enzyme: Diacylglycerol O-acyltransferase 1 (DGAT1)

Linked pathways:
Glycolysis via Dihydroxyacetone phosphate

Proteins:
Glycerol-3-phosphate dehydrogenase [NAD(+)], cytoplasmic (GPD1, Q5EA88); Dihydroxyacetone phosphate acyltransferase (GNPAT, A4IF87); Lipin 1 (LPIN1, E1BPE8); Diacylglycerol O-acyltransferase 1 (DGAT1, Q8MK44); 1-acyl-sn-glycerol-3-phosphate acyltransferase alpha (AGPAT1, Q95JH2)

Metabolites:
Coenzyme A; DG(16:1(9Z)/18:3(6Z,9Z,12Z)/0:0); Dihydroxyacetone phosphate; Glycerol 3-phosphate; Hydrogen Ion; LPA(16:1(9Z)/0:0); NAD; NADH; PA(16:1(9Z)/18:3(6Z,9Z,12Z)); Palmitoleyl-CoA; Phosphate; Stearidonoyl-CoA; TG(16:1(9Z)/18:3(6Z,9Z,12Z)/18:4(6Z,9Z,12Z,15Z)); Water; gamma-Linolenoyl-CoA

References:
PMID 8944226, PMID 16305752, PMID 11860120, PMID 19393038, PMID 11827942, PMID 12077321

Pathway: De Novo Triacylglycerol Biosynthesis TG(16:1(9Z)/18:3(6Z,9Z,12Z)/18:4(6Z,9Z,12Z,15Z)) (SMP0074339, PW075355)